blankName (saracardoso/Metabolic_Models): Beta oxidation of di-unsaturated fatty acids (n-6) (mitochondrial)
Organism: Homo sapiens
19 reactions and 16 genes.

1. MAR03275, EC 1.3.8.7, 1.3.8.8, 1.3.8.9, 1.3.99.-
   FAD + linoleoyl-CoA => FADH2 + trans,cis,cis-2,9,12-octadecatrienoyl-CoA  (mitochondria)
   Genes: ACADVL or ACADL or ACADM or ACAD9
   Evidence: PMID 8973539, 10407780, 11356167

2. MAR03277, EC 4.2.1.17
   H2O + trans,cis,cis-2,9,12-octadecatrienoyl-CoA => (3S)-3-hydroxylinoleoyl-CoA  (mitochondria)
   Genes: HADHA and EHHADH and ECHS1
   Evidence: PMID 9920399, 10407780, 7923814, 9568246

3. MAR03278, EC 1.1.1.35, 1.1.1.211
   (3S)-3-hydroxylinoleoyl-CoA + NAD+ => 3-oxolinoleoyl-CoA + H+ + NADH  (mitochondria)
   Genes: HSD17B10 and HADHA and HADH
   Evidence: PMID 7846063

4. MAR03279, EC 2.3.1.16, 1.1.1.211
   3-oxolinoleoyl-CoA + CoA => acetyl-CoA + cis,cis-palmito-7,10-dienoyl-CoA  (mitochondria)
   Genes: HADHA and HADHB and ACAA2
   Evidence: PMID 10407780, 9920399, 7923814, 9568246

5. MAR03280, EC 1.3.8.7, 1.3.8.8, 1.3.8.9, 1.3.99.-
   cis,cis-palmito-7,10-dienoyl-CoA + FAD => FADH2 + trans,cis,cis-2,7,10-hexadecatrienoyl-CoA  (mitochondria)
   Genes: ACADVL or ACADL or ACADM or ACAD9
   Evidence: PMID 8973539, 10407780, 11356167

6. MAR03281, EC 4.2.1.17
   H2O + trans,cis,cis-2,7,10-hexadecatrienoyl-CoA => (3S)-3-hydroxy-cis,cis-palmito-7,10-dienoyl-CoA  (mitochondria)
   Genes: HADHA and EHHADH and ECHS1
   Evidence: PMID 9920399, 9568246, 7923814, 10407780, 7775433, 10407780

7. MAR03282, EC 1.1.1.35, 1.1.1.211
   (3S)-3-hydroxy-cis,cis-palmito-7,10-dienoyl-CoA + NAD+ => 3-oxo-cis,cis-7,10-hexadecadienoyl-CoA + H+ + NADH  (mitochondria)
   Genes: HSD17B10 and HADHA and HADH
   Evidence: PMID 10407780, 7775433

8. MAR03283, EC 2.3.1.16, 1.1.1.211
   3-oxo-cis,cis-7,10-hexadecadienoyl-CoA + CoA => acetyl-CoA + cis,cis-myristo-5,8-dienoyl-CoA  (mitochondria)
   Genes: HADHA and HADHB and ACAA2
   Evidence: PMID 10407780, 9568246, 7923814, 9920399, 7775433, 10407780

9. MAR03284, EC 1.3.8.7, 1.3.8.8, 1.3.8.9, 1.3.99.-
   cis,cis-myristo-5,8-dienoyl-CoA + FAD => FADH2 + trans-2-cis,cis-5,8-tetradecatrienoyl-CoA  (mitochondria)
   Genes: ACADVL or ACADL or ACADM or ACAD9
   Evidence: PMID 8973539, 10407780, 11356167 Closed in the default model.

10. MAR03285, EC 4.2.1.17
   H2O + trans-2-cis,cis-5,8-tetradecatrienoyl-CoA => 3(S)-hydroxy-(5Z,8Z)-tetradecadienoyl-CoA  (mitochondria)
   Genes: HADHA and EHHADH and ECHS1

11. MAR03286, EC 1.1.1.35, 1.1.1.211
   3(S)-hydroxy-(5Z,8Z)-tetradecadienoyl-CoA + NAD+ => 3-oxo-cis,cis-5,8-tetradecadienoyl-CoA + H+ + NADH  (mitochondria)
   Genes: HSD17B10 and HADHA and HADH

12. MAR03287, EC 2.3.1.16, 1.1.1.211
   3-oxo-cis,cis-5,8-tetradecadienoyl-CoA + CoA => acetyl-CoA + cis,cis-3,6-dodecadienoyl-CoA  (mitochondria)
   Genes: HADHA and HADHB and ACAA2

13. MAR03288, EC 5.3.3.8, 5.3.3.-
   cis,cis-3,6-dodecadienoyl-CoA => trans,cis-lauro-2,6-dienoyl-CoA  (mitochondria)
   Genes: ECH1 or ECI1 or ECI2 or EHHADH
   Evidence: PMID 10407780

14. MAR03290, EC 4.2.1.17
   H2O + trans,cis-lauro-2,6-dienoyl-CoA => (3S)-3-hydroxydodec-cis-6-enoyl-CoA  (mitochondria)
   Genes: HADHA and EHHADH and ECHS1
   Evidence: PMID 9920399, 10407780, 7923814, 9568246

15. MAR03292, EC 1.1.1.35, 1.1.1.211
   (3S)-3-hydroxydodec-cis-6-enoyl-CoA + NAD+ => 3-oxolaur-6-cis-enoyl-CoA + H+ + NADH  (mitochondria)
   Genes: HSD17B10 and HADHA and HADH

16. MAR03293, EC 2.3.1.16, 1.1.1.211
   3-oxolaur-6-cis-enoyl-CoA + CoA => 4-cis-decenoyl-CoA + acetyl-CoA  (mitochondria)
   Genes: HADHA and HADHB and ACAA2
   Evidence: PMID 7923814, 9920399, 10407780, 9568246

17. MAR03294, EC 1.3.8.7, 1.3.8.8, 1.3.8.9, 1.3.99.-
   4-cis-decenoyl-CoA + FAD => 2-trans-4-cis-decadienoyl-CoA + FADH2  (mitochondria)
   Genes: ACADVL or ACADL or ACADM or ACAD9
   Evidence: PMID 8973539, 10407780, 11356167 Closed in the default model.

18. MAR03296, EC 1.3.1.34
   2-trans-4-cis-decadienoyl-CoA + H+ + NADH => NAD+ + trans-3-decenoyl-CoA  (mitochondria)
   Genes: DECR1 or DECR2
   Evidence: PMID 7775433, 11356164 Closed in the default model.

19. MAR03298, EC 5.3.3.8
   (2E)-decenoyl-CoA <=> trans-3-decenoyl-CoA  (mitochondria)
   Genes: ECI1 or ECI2
   Evidence: PMID 11356164, 7775433

Genes: ACADVL, ACADL, ACADM, ACAD9, HADHA, EHHADH, ECHS1, HSD17B10, HADH, HADHB, ACAA2, ECH1, ECI1, ECI2, DECR1, DECR2